Path2Models BMID000000142198: Phosphonate and phosphinate metabolism
Organism: Campylobacter jejuni subsp. jejuni serotype HS21 (strain M1 / 99/308)
1 reaction and 1 gene.
The model assigns no subsystems; reactions are grouped by the KEGG pathway of their KEGG reaction, so a group may be only a fragment of its pathway. Arrows are two-way because the pipeline did not curate directions.

reaction | equation | compartment | EC | gene rule | PMID
MNXR6705_i: Phosphonoacetate phosphonohydrolase | H2O + hydrogen phosphonatoacetate(2-) <-> H(+) + acetate + phosphate | intracellular | 3.11.1.2 | CJM1_0179 | -